# Cardiolipin Biosynthesis CL(14:1(9Z)/14:1(11Z)/15:0/25:1(11Z)) (SMP0009526, PW010384)

Organism: Saccharomyces cerevisiae
Category: Metabolic

## Summary
The biosynthesis of cardiolipin (CL) begins in the endoplasmic reticulum. Glycerone phosphate interacts with an NADPH resulting in the release of NADP and glycerol 3-phosphate. Glycerol 3-phosphate reacts with glycerol-3-phosphate O-acyltransferase resulting in the release of 1-acyl-sn-glycerol 3-phosphate (lysophosphatidic acid or LysoPA). The resulting compound reacts with an acyl-CoA via lysophosphatidate acyltransferase, resulting in the release of a phosphatidic acid (PA or 1,2-diacyl-sn-glycerol 3-phosphate). Phosphatidic acid is transported to the mitochondrial outer membrane. Once in, it gets transported into the mitochondrial inner membrane. The phosphatidic acid reacts with cytidine triphosphate through a phosphatidate cytidyltransferase resulting in the release of a CDP-diacylglycerol (CDP-DG). The resulting compound reacts with a glycerol 3-phosphate through a CDP-diacylglycerol-glycerol-3-phosphate 3-phosphatidyltransferase resulting in the release of cytidine monophosphate and phosphatidylglycerophosphate (PGP). PGP reacts with phosphatidylglycerophosphatase GEP4 resulting in the release of phosphatidylglycerol (PG). PG reacts with a CDP-DG through a cardiolipin synthase resulting in the release of CL and cytidine monophosphate. Cardiolipin remodelling begins with the removal of an acyl chain to form 1-monolysocardiolipin (1-MLCL) via the lipase Cld1p. This is followed by the enzyme Taz1p transferring an acyl chain from a phospholipid (e.g. phosphatidylcholine) to reform cardiolipin.

## Steps
1. Hydrogen Ion + Glycerone phosphate + NADPH => NADP + Glycerol 3-phosphate
2. (2E)-Hexadecenoyl-CoA + Glycerol 3-phosphate => Coenzyme A + 1-palmitoylglycerol 3-phosphate; enzyme: Glycerol-3-phosphate O-acyltransferase (GPT2, SCT1)
3. Palmityl-CoA + 1-palmitoylglycerol 3-phosphate => Coenzyme A + PA(14:1(9Z)/14:1(11Z)); enzyme: oleoyl-CoA: lysophosphatidate acyltransferase (LOA1, ALE1, TGL4, SLC1, TGL5)
4. Transport: PA(14:1(9Z)/14:1(11Z)) [Endoplasmic Reticulum] => PA(14:1(9Z)/14:1(11Z)) [Mitochondrial Outer Membrane]; transporter: ERMES COMPLEX (MMM1, MDM12, MDM10, MDM34)
5. Transport: PA(14:1(9Z)/14:1(11Z)) [Mitochondrial Outer Membrane] => PA(14:1(9Z)/14:1(11Z)) [Inner Membrane]; transporter: Ups1/Mdm35p heterodimer (UPS1, MDM35)
6. Cytidine triphosphate + Hydrogen Ion + PA(14:1(9Z)/14:1(11Z)) => CDP-DG(14:1(9Z)/14:1(11Z)) + Pyrophosphate; enzyme: Phosphatidate cytidylyltransferase (CDS1, TAM41); EC 2.7.7.41
7. CDP-DG(14:1(9Z)/14:1(11Z)) + Glycerol 3-phosphate => Cytidine monophosphate + PGP(16:0/16:0) + Hydrogen Ion; enzyme: CDP-diacylglycerol--glycerol-3-phosphate 3-phosphatidyltransferase (PGS1); EC 2.7.8.5
8. Water + PGP(16:0/16:0) => PG(16:0/16:0) + Phosphate; enzyme: Phosphatidylglycerophosphatase GEP4, mitochondrial (GEP4); EC 3.1.3.27
9. PG(16:0/16:0) + CDP-DG(15:0/25:1(11Z)) => Cytidine monophosphate + CL(14:1(9Z)/14:1(11Z)/15:0/25:1(11Z)) + Hydrogen Ion; enzyme: Cardiolipin synthase (CMP-forming) (CRD1); EC 2.7.8.41
10. CL(14:1(9Z)/14:1(11Z)/15:0/25:1(11Z)) => CL(14:1(9Z)/14:1(11Z)/15:0/25:1(11Z)) (the change is not specified)
11. CL(14:1(9Z)/14:1(11Z)/15:0/25:1(11Z)) => 1-MLCL(0:0/16:0/16:0/16:0); enzyme: lipase Cldp1 (CENPK1137D_3078)
12. 1-MLCL(0:0/16:0/16:0/16:0) => 2-MLCL(16:0/16:0/16:0/0:0)
13. 2-MLCL(16:0/16:0/16:0/0:0) => 2-MLCL(16:0/16:0/16:0/0:0) (the change is not specified)
14. 2-MLCL(16:0/16:0/16:0/0:0) => CL(14:1(9Z)/14:1(11Z)/15:0/25:1(11Z)); enzyme: transacylase Taz1p (CENPK1137D_1833)

## Proteins
Glycerol-3-phosphate O-acyltransferase 2 (GPT2, P36148); Glycerol-3-phosphate O-acyltransferase 1 (SCT1, P32784); acyl-CoA:lyso-phospholipid acyltransferase (ALE1, Q08548); Probable 1-acyl-sn-glycerol-3-phosphate acyltransferase (SLC1, P33333); Lipase 4 (TGL4, P36165); Lysophosphatidic acid:oleoyl-CoA acyltransferase 1 (LOA1, Q06508); Lipase 5 (TGL5, Q12043); CDP-diacylglycerol--glycerol-3-phosphate 3-phosphatidyltransferase (PGS1, P25578); Phosphatidate cytidylyltransferase, mitochondrial (TAM41, P53230); Phosphatidylglycerophosphatase GEP4, mitochondrial (GEP4, P38812); Protein UPS1, mitochondrial (UPS1, Q05776); Mitochondrial distribution and morphology protein 34 (MDM34, P53083); Phosphatidate cytidylyltransferase (CDS1, P38221); Mitochondrial distribution and morphology protein 35 (MDM35, O60200); Maintenance of mitochondrial morphology protein 1 (MMM1, P41800); Mitochondrial distribution and morphology protein 10 (MDM10, P18409); Mitochondrial distribution and morphology protein 12 (MDM12, Q92328); Cardiolipin synthase (CMP-forming) (CRD1, Q07560); lipase Cldp1 (CENPK1137D_3078, N1P9W4); transacylase Taz1p (CENPK1137D_1833, N1NWI7)

## Metabolites
(2E)-Hexadecenoyl-CoA; 1-MLCL(0:0/16:0/16:0/16:0); 1-palmitoylglycerol 3-phosphate; 2-MLCL(16:0/16:0/16:0/0:0); CDP-DG(14:1(9Z)/14:1(11Z)); CDP-DG(15:0/25:1(11Z)); CL(14:1(9Z)/14:1(11Z)/15:0/25:1(11Z)); Coenzyme A; Cytidine monophosphate; Cytidine triphosphate; Glycerol 3-phosphate; Glycerone phosphate; Hydrogen Ion; NADP; NADPH; PA(14:1(9Z)/14:1(11Z)); PG(16:0/16:0); PGP(16:0/16:0); Palmityl-CoA; Phosphate; Pyrophosphate; Water